# Biosynthesis of nucleotide sugars - Mycoplasmoides genitalium M6282
KEGG pathway mgq01250
Organism: Mycoplasmoides genitalium M6282 (Prokaryotes > Bacteria > Mycoplasmatota > Mycoplasmoides)
Genes are placed on KEGG's reference pathway by orthology. The organism may not use every step.
Class: Pathway map

## UDP-Galf biosynthesis, UDP-Glc => UDP-Galf (module M01004, complete in this genome)
Step 1: UDP-glucose <=> UDP-alpha-D-galactose (R00291, EC 5.1.3.2). Catalysed by UDP-glucose 4-epimerase: CM3_00720.
Step 2: UDP-alpha-D-galactose <=> UDP-alpha-D-galactofuranose (R00505, EC 5.4.99.9). Catalysed by UDP-galactopyranose mutase: CM3_00825.

## Further reactions
* D-Mannose 6-phosphate <=> D-Mannose 1-phosphate (R01818, EC 5.4.2.8). Catalysed by phosphomannomutase: CM3_00300.
* D-Glucose 1-phosphate => UDP-glucose. UTP + D-Glucose 1-phosphate <=> Diphosphate + UDP-glucose (R00289, EC 2.7.7.9). Catalysed by UTP--glucose-1-phosphate uridylyltransferase: CM3_02785.
* alpha-D-Glucose 6-phosphate <=> D-Fructose 6-phosphate (R13199, EC 5.3.1.9). Catalysed by glucose-6-phosphate isomerase: CM3_00685.
* UDP-L-arabinose <=> UDP-L-arabinofuranose (R09009, EC 5.4.99.9). Catalysed by UDP-galactopyranose mutase: CM3_00825.

## Modules complete in this genome
* UDP-Galf biosynthesis, UDP-Glc => UDP-Galf (M01004)
